One subsystem of Escherichia_albertii_Metacyc (JunGeng/Microbiota-D3), a genome-scale metabolic model of Escherichia albertii: 6 reactions and 16 genes.

- (S)-malate <-> fumarate + H2O in the system. fumarase;fumarate hydratase;fumarase C;fumarase A;fumarase B (EC 4.2.1.2), encoded by fumB [WP_000066716.1] or fumE [WP_000224131.1] or WP_001283915.1 or WP_044710211.1 or WP_059238130.1.
- fumarate + MQH2 <-> Menaquinones + succinate in the system. fumarate reductase (EC 1.3.5.4), encoded by frdC [WP_000208756.1] or frdB [WP_000829498.1] or WP_001192970.1 or frdD [WP_001340693.1].
- ATP + CoA + succinate <-> ADP + phosphate + succinyl-CoA in the system. succinyl-CoA synthetase (ADP-forming);succinate-CoA ligase;Succinyl-CoA ligase;succinyl-CoA ligase (EC 6.2.1.5), encoded by sucD [WP_000025461.1] or WP_001048571.1 or sucC [WP_001048618.1] or WP_059239733.1.
- citrate <-> cis-aconitate + H2O in the system. citrate hydro-lyase;citrate dehydratase;citrate hydro-lyase (cis-aconitate-forming);aconitase;aconitate hydratase;Cytoplasmic aconitate hydratase, encoded by WP_044709122.1 or WP_059228681.1.
- cis-aconitate + H2O <-> D-threo-isocitrate in the system. D-threo-isocitrate hydro-lyase (cis-aconitate-forming);aconitate hydratase;aconitase, encoded by WP_044709122.1 or WP_059228681.1.
- (S)-malate + NAD+ <-> NADH + oxaloacetate + H+ in the system. malate dehydrogenase;malate dehydrogenase (NAD-linked);malate dehydrogenase (NAD) (EC 1.1.1.37), encoded by mdh [WP_001517183.1].

Subsystem: reductive TCA cycle II